Thiamine metabolism in Thermoanaerobacter italicus (strain DSM 9252 / Ab9)
Subsystem of Path2Models BMID000000140924, a genome-scale metabolic model of Thermoanaerobacter italicus (strain DSM 9252 / Ab9). It holds 14 reactions and 18 genes.
The model assigns no subsystems; reactions are grouped by the KEGG pathway of their KEGG reaction, so a group may be only a fragment of its pathway. Arrows are two-way because the pipeline did not curate directions.

1. ATP:thiamine-diphosphate phosphotransferase, EC 2.7.4.15, 2.7.6.2
   Thiamin triphosphate + ADP <=> ATP + Thiamine diphosphate  (intracellular)
   Genes: Thit_1303

2. ATP:thiamine diphosphotransferase, EC 2.7.6.2
   H(+) + AMP + Thiamine diphosphate <=> ATP + Thiamine  (intracellular)
   Genes: Thit_1303

3. Thiamin-triphosphate phosphohydrolase, EC 3.6.1.28
   Thiamin triphosphate + H2O <=> H(+) + Thiamine diphosphate + phosphate  (intracellular)
   Genes: Thit_1303

4. ATP:thiamin-phosphate phosphotransferase, EC 2.7.4.16
   ATP + thiamine(1+) monophosphate(2-) <=> ADP + Thiamine diphosphate  (intracellular)
   Genes: MetaCyc_GHTM_1381_MONOMER

5. L-cysteine:[ThiI] sulfurtransferase, EC 2.8.1.7
   L-cysteine zwitterion + [Enzyme]-cysteine <=> L-alanine zwitterion + [Enzyme]-S-sulfanylcysteine  (intracellular)
   Genes: Thit_1498 or Thit_2075 or Thit_2293

6. R07461
   [Enzyme]-S-sulfanylcysteine + C15813 <=> C15814  (intracellular)
   Genes: Thit_1497

7. ATP:4-methyl-5-(2-hydroxyethyl)-thiazole 2-phosphotransferase, EC 2.7.1.50
   H(+) + ADP + 4-methyl-5-(2-phosphonatooxyethyl)thiazole(2-) <=> ATP + 5-(2-hydroxyethyl)-4-methylthiazole  (intracellular)
   Genes: Thit_0604 or Thit_0606 or MetaCyc_GHTM_632_MONOMER or MetaCyc_GHTM_634_MONOMER

8. ATP:4-amino-2-methyl-5-phosphomethylpyrimidine phosphotransferase, EC 2.7.4.7
   2-Methyl-4-amino-5-hydroxymethylpyrimidine diphosphate + ADP <=> ATP + 4-amino-2-methyl-5-phosphonatomethylpyrimidine(2-)  (intracellular)
   Genes: Thit_0600 or MetaCyc_GHTM_628_MONOMER

9. ATP:4-amino-5-hydroxymethyl-2-methylpyrimidine 5-phosphotransferase, EC 2.7.1.49
   H(+) + ADP + 4-amino-2-methyl-5-phosphonatomethylpyrimidine(2-) <=> ATP + 4-amino-5-hydroxymethyl-2-methylpyrimidine  (intracellular)
   Genes: Thit_0600 or MetaCyc_GHTM_628_MONOMER

10. R03472
   4-amino-5-hydroxymethyl-2-methylpyrimidine <=> 5-amino-1-(5-phosphonato-D-ribosyl)imidazol-3-ium  (intracellular)
   Genes: Thit_1845

11. 2-methyl-4-amino-5-hydroxymethylpyrimidine-diphosphate:4-methyl-5-(2-phosphoethyl)-thiazole 2-methyl-4-aminopyridine-5-methenyltransferase, EC 2.5.1.3
   H(+) + 2-Methyl-4-amino-5-hydroxymethylpyrimidine diphosphate + 4-methyl-5-(2-phosphonatooxyethyl)thiazole(2-) <=> diphosphate(3-) + thiamine(1+) monophosphate(2-)  (intracellular)
   Genes: Thit_0601 or MetaCyc_GHTM_629_MONOMER

12. ATP:[ThiS] adenylyltransferase, EC 2.7.7.73
   diphosphate(3-) + C15813 <=> C15810 + ATP  (intracellular)
   Genes: Thit_0463

13. 1-Deoxy-D-xylulose-5-phosphate pyruvate-lyase (carboxylating), EC 2.2.1.7
   H(+) + pyruvate + D-glyceraldehyde 3-phosphate <=> CO(2) + 1-deoxy-D-xylulose 5-phosphate(2-)  (intracellular)
   Genes: Thit_1092 or MetaCyc_GHTM_1129_MONOMER

14. 2-(2-carboxy-4-methylthiazol-5-yl)ethyl phosphate isomerase, EC 5.3.99.10
   2-(2-carboxy-4-methylthiazol-5-yl)ethyl phosphate <=> (R,Z)- 2-(2-carboxy-4-methylthiazol-5(2H)-ylidene)ethyl phosphate  (intracellular)
   Genes: MetaCyc_GHTM_629_MONOMER

Genes: Thit_1303, Thit_1497, Thit_1498, Thit_2075, Thit_2293, Thit_0463, Thit_1845, Thit_0604, Thit_0606, MetaCyc_GHTM_632_MONOMER, MetaCyc_GHTM_634_MONOMER, Thit_0600, MetaCyc_GHTM_628_MONOMER, Thit_0601, MetaCyc_GHTM_629_MONOMER, Thit_1092, MetaCyc_GHTM_1129_MONOMER, MetaCyc_GHTM_1381_MONOMER